Cardiolipin Biosynthesis CL(a-13:0/i-18:0/i-14:0/a-17:0) (SMP0047336, PW048242)

Organism: Homo sapiens
Category: Disease

Summary:
Cardiolipin (CL) is an important component of the inner mitochondrial membrane where it constitutes about 20% of the total lipid composition. It is essential for the optimal function of numerous enzymes that are involved in mitochondrial energy metabolism. (Wikipedia) Cardiolipin biosynthesis occurs mainly in the mitochondria, but there also exists an alternative synthesis route for CDP-diacylglycerol that takes place in the endoplasmic reticulum. This second route may supplement this pathway. All membrane-localized enzymes are coloured dark green in the image. First, dihydroxyacetone phosphate (or glycerone phosphate) from glycolysis is used by the cytosolic enzyme glycerol-3-phosphate dehydrogenase [NAD(+)] to synthesize sn-glycerol 3-phosphate. Second, the mitochondrial outer membrane enzyme glycerol-3-phosphate acyltransferase esterifies an acyl-group to the sn-1 position of sn-glycerol 3-phosphate to form 1-acyl-sn-glycerol 3-phosphate (lysophosphatidic acid or LPA). Third, the enzyme 1-acyl-sn-glycerol-3-phosphate acyltransferase converts LPA into phosphatidic acid (PA or 1,2-diacyl-sn-glycerol 3-phosphate) by esterifying an acyl-group to the sn-2 position of the glycerol backbone. PA is then transferred to the inner mitochondrial membrane to continue cardiolipin synthesis. Fourth, magnesium-dependent phosphatidate cytidylyltransferase catalyzes the conversion of PA into CDP-diacylglycerol. Fifth, CDP-diacylglycerol--glycerol-3-phosphate 3-phosphatidyltransferase synthesizes phosphatidylglycerophosphate (PGP). Sixth, phosphatidylglycerophosphatase and protein-tyrosine phosphatase dephosphorylates PGP to form phosphatidylglycerol (PG). Last, cardiolipin synthase catalyzes the synthesis of cardiolipin by transferring a phosphatidyl group from a second CDP-diacylglycerol to PG. It requires a divalent metal cation cofactor. Newly synthesized cardiolipins undergo remodeling, a process carried out by the enzyme tafazzin. A mutated tafazzin gene disrupts this post-synthetic remodeling and causes Barth syndrome (BTHS), an X-linked human disease (PMID: 16973164). BTHS patients seem to lack acyl specificity and consequently, many potential cardiolipin species can exist (PMID: 16226238).

Steps:
1. NADH + Dihydroxyacetone phosphate + Hydrogen Ion => NAD + Glycerol 3-phosphate; catalyst: Glycerol-3-phosphate dehydrogenase [NAD(+)], cytoplasmic (GPD1)
2. Anteisotridecanoyl-CoA + Glycerol 3-phosphate => Coenzyme A + LPA(a-13:0/0:0); catalyst: Glycerol-3-phosphate acyltransferase 1, mitochondrial (GPAM)
3. Isooctadecanoyl-CoA + LPA(a-13:0/0:0) => Coenzyme A + PA(a-13:0/i-18:0); catalyst: 1-acyl-sn-glycerol-3-phosphate acyltransferase epsilon (AGPAT5)
4. Cytidine triphosphate + PA(a-13:0/i-18:0) => CDP-DG(a-13:0/i-18:0) + Pyrophosphate; catalyst: Phosphatidate cytidylyltransferase 2 (CDS2); EC 2.7.7.41
5. CDP-DG(a-13:0/i-18:0) + Glycerol 3-phosphate => Cytidine monophosphate + PGP(a-13:0/i-18:0); catalyst: CDP-diacylglycerol--glycerol-3-phosphate 3-phosphatidyltransferase, mitochondrial (PGS1); EC 2.7.8.5
6. Water + PGP(a-13:0/i-18:0) => PG(a-13:0/i-18:0) + Phosphate; catalyst: Phosphatidylglycerophosphatase and protein-tyrosine phosphatase 1 (PTPMT1)
7. PG(a-13:0/i-18:0) + CDP-DG(i-14:0/a-17:0) => Cytidine monophosphate + CL(a-13:0/i-18:0/i-14:0/a-17:0); catalyst: Cardiolipin synthase (CRLS1)

Linked pathways:
Glycolysis via Dihydroxyacetone phosphate

Proteins:
Phosphatidate cytidylyltransferase 2 (CDS2, O95674); Cardiolipin synthase (CRLS1, Q9UJA2); CDP-diacylglycerol--glycerol-3-phosphate 3-phosphatidyltransferase, mitochondrial (PGS1, Q32NB8); Glycerol-3-phosphate acyltransferase 1, mitochondrial (GPAM, Q9HCL2); Glycerol-3-phosphate dehydrogenase [NAD(+)], cytoplasmic (GPD1, P21695); Phosphatidylglycerophosphatase and protein-tyrosine phosphatase 1 (PTPMT1, Q8WUK0); 1-acyl-sn-glycerol-3-phosphate acyltransferase epsilon (AGPAT5, Q9NUQ2)

Metabolites:
Anteisotridecanoyl-CoA; CDP-DG(a-13:0/i-18:0); CDP-DG(i-14:0/a-17:0); CL(a-13:0/i-18:0/i-14:0/a-17:0); Coenzyme A; Cytidine monophosphate; Cytidine triphosphate; Dihydroxyacetone phosphate; Glycerol 3-phosphate; Hydrogen Ion; Isooctadecanoyl-CoA; LPA(a-13:0/0:0); NAD; NADH; PA(a-13:0/i-18:0); PG(a-13:0/i-18:0); PGP(a-13:0/i-18:0); Phosphate; Pyrophosphate; Water

References:
PMID 16678169, PMID 21173190, PMID 22409430, PMID 18238778, PMID 16460752, PMID 24549054, PMID 7772607, PMID 14702039, PMID 17974005